AGORA 1.03 Eubacterium hallii DSM 3353: Nucleotide salvage pathway
Organism: Eubacterium hallii DSM 3353
4 reactions and 3 genes.

1. Adenine Phosphoribosyltransferase (ADPT), EC 2.4.2.7, 2.4.2.8
   Adenine + 5-Phospho-alpha-D-ribose 1-diphosphate => AMP + Diphosphate  (cytosol)
   Genes: 411469.3.peg.1484

2. Guanine Phosphoribosyltransferase (GUAPRT), EC 2.4.2.22, 2.4.2.7, 2.4.2.8
   Guanine + 5-Phospho-alpha-D-ribose 1-diphosphate => GMP + Diphosphate  (cytosol)
   Genes: 411469.3.peg.1827

3. Hypoxanthine Phosphoribosyltransferase (Hypoxanthine) (HXPRT), EC 2.4.2.8
   Hypoxanthine + 5-Phospho-alpha-D-ribose 1-diphosphate => IMP + Diphosphate  (cytosol)
   Genes: 411469.3.peg.1827

4. uracil phosphoribosyltransferase (UPPRT), EC 2.4.2.9
   5-Phospho-alpha-D-ribose 1-diphosphate + uracil => Diphosphate + UMP  (cytosol)
   Genes: 411469.3.peg.2692